Squalene and cholesterol synthesis in Staphylococcus aureus subsp aureus WW2703 97
Subsystem of AGORA2 Staphylococcus aureus subsp aureus WW2703 97, a genome-scale metabolic model of Staphylococcus aureus subsp aureus WW2703 97, version 2.01. It holds 4 reactions and 5 genes.

1. Diphosphomevalonate Decarboxylase, Cytosol
   (R)-5-Diphosphomevalonate + ATP => ADP + CO2 + Isopentenyl diphosphate + phosphate  (cytosol)
   Genes: SAYG_RS08845

2. Isopentenyl-Diphosphate D-Isomerase, EC 5.3.3.2
   Isopentenyl diphosphate <=> Dimethylallyl diphosphate  (cytosol)
   Genes: SAYG_RS17270

3. Hydroxymethylglutaryl CoA synthase, EC 2.3.3.10
   CoA + H+ + Hydroxymethylglutaryl-CoA <=> Acetoacetyl-CoA + Acetyl-CoA + H2O  (cytosol)
   Genes: SAYG_RS18200 or SAYG_RS19205

4. Mevalonate Kinase (ATP) Cytosol
   ATP + (R)-mevalonate => (R)-5-phosphonatomevalonate(3-) + ADP + H+  (cytosol)
   Genes: SAYG_RS08840